One subsystem of Path2Models BMID000000142749, a genome-scale metabolic model of Aciduliprofundum sp. (strain MAR08-339): 3 reactions and 3 genes.
The model assigns no subsystems; reactions are grouped by the KEGG pathway of their KEGG reaction, so a group may be only a fragment of its pathway. Arrows are two-way because the pipeline did not curate directions.

reaction | equation | compartment | EC | gene rule | PMID
L-Phenylalanine:2-oxoglutarate aminotransferase | 2-oxoglutarate + L-phenylalanine <=> keto-phenylpyruvate + L-glutamate | intracellular | 2.6.1.1, 2.6.1.24, 2.6.1.42, 2.6.1.5, 2.6.1.57, 2.6.1.58, 2.6.1.60, 2.6.1.7, 2.6.1.9 | ACIM339_RS02220 or ACIM339_RS03005 | -
L-phenylalanine:pyruvate aminotransferase | pyruvate + L-phenylalanine <=> keto-phenylpyruvate + L-alanine zwitterion | intracellular | 2.6.1.58 | ACIM339_RS02220 or ACIM339_RS03005 | -
L-Lysine:NAD+ 6-oxidoreductase (deaminating) | H2O + L-lysinium(1+) + NAD(+) <=> H(+) + NADH(2-) + NH4(+) + allysine zwitterion | intracellular | 1.4.1.18 | lat | -

Genes: ACIM339_RS02220, ACIM339_RS03005, lat

Subsystem: Tropane, piperidine and pyridine alkaloid biosynthesis